Biosynthesis of secondary metabolites - Staphylococcus taiwanensis (part 2 of 2)
KEGG pathway stas01110
Organism: Staphylococcus taiwanensis (Prokaryotes > Bacteria > Bacilli > Staphylococcus)
Projected from a reference pathway through KEGG orthologs, so not all of it need apply to this organism.

[Further reactions]
Pyruvate <=> Phosphoenolpyruvate. ATP + Pyruvate <=> ADP + Phosphoenolpyruvate (R00200, EC 2.7.1.40). Catalysed by pyruvate kinase: pyk (HYI43_05685).
Pyruvate <=> Acetyl-CoA. Pyruvate + CoA + NAD+ <=> Acetyl-CoA + CO2 + NADH + H+ (R00209, EC 1.2.1.104). Catalysed by pyruvate dehydrogenase E1 component subunit alpha: pdhA (HYI43_08750); pyruvate dehydrogenase E1 component subunit beta: HYI43_08745; dihydrolipoyl dehydrogenase: lpdA; pyruvate dehydrogenase E2 component (dihydrolipoyllysine-residue acetyltransferase): HYI43_00875, HYI43_08740.
Pyruvate <=> Acetyl-CoA. 2 Reduced ferredoxin + Acetyl-CoA + CO2 + 2 H+ <=> 2 Oxidized ferredoxin + Pyruvate + CoA (R01196, EC 1.2.7.11). Catalysed by 2-oxoglutarate/2-oxoacid ferredoxin oxidoreductase subunit alpha: HYI43_07525; 2-oxoglutarate/2-oxoacid ferredoxin oxidoreductase subunit beta: HYI43_07520.
L-Tyrosine <=> 3-(4-Hydroxyphenyl)pyruvate. L-Tyrosine + 2-Oxoglutarate <=> 3-(4-Hydroxyphenyl)pyruvate + L-Glutamate (R00734, EC 2.6.1.9). Catalysed by histidinol-phosphate aminotransferase: hisC.
Dimethylallyl diphosphate <=> tRNA containing 6-isopentenyladenosine. Dimethylallyl diphosphate + tRNA adenine <=> Diphosphate + tRNA containing 6-isopentenyladenosine (R01122, EC 2.5.1.75). Catalysed by tRNA dimethylallyltransferase: miaA (HYI43_07455).
Menaquinone <=> Menaquinol. Menaquinone + H+ + NADH <=> Menaquinol + NAD+ (R02964, EC 1.6.5.2). Catalysed by NAD(P)H dehydrogenase (quinone): HYI43_00720.
Phylloquinol <=> Phylloquinone. Phylloquinone + NADH + H+ <=> Phylloquinol + NAD+ (R03816, EC 1.6.5.2). Catalysed by NAD(P)H dehydrogenase (quinone): HYI43_00720.
(S)-2-Acetolactate <=> (R)-Acetoin. (S)-2-Acetolactate <=> (R)-Acetoin + CO2 (R02948, EC 4.1.1.5). Catalysed by acetolactate decarboxylase: budA (HYI43_02120).
Diacetyl <=> (S)-Acetoin. Diacetyl + NADH + H+ <=> (S)-Acetoin + NAD+ (R09078, EC 1.1.1.304). Catalysed by meso-butanediol dehydrogenase / (S,S)-butanediol dehydrogenase / diacetyl reductase: HYI43_01230.
L-Histidine <=> Histamine. L-Histidine <=> Histamine + CO2 (R01167, EC 4.1.1.22). Catalysed by histidine decarboxylase: HYI43_11960.
2-Oxoglutarate <=> Succinyl-CoA. 2 Reduced ferredoxin + Succinyl-CoA + CO2 + 2 H+ <=> 2 Oxidized ferredoxin + 2-Oxoglutarate + CoA (R01197, EC 1.2.7.11, 1.2.7.3). Catalysed by 2-oxoglutarate/2-oxoacid ferredoxin oxidoreductase subunit alpha: HYI43_07525; 2-oxoglutarate/2-oxoacid ferredoxin oxidoreductase subunit beta: HYI43_07520.
2-Oxoglutarate <=> Succinyl-CoA. 2-Oxoglutarate + CoA + NAD+ <=> Succinyl-CoA + CO2 + NADH + H+ (R08549, EC 1.2.1.105). Catalysed by 2-oxoglutarate dehydrogenase E1 component: HYI43_06950; dihydrolipoyl dehydrogenase: lpdA; 2-oxoglutarate dehydrogenase E2 component (dihydrolipoamide succinyltransferase): sucB (HYI43_06955).
L-Glutamate <=> 2-Oxoglutarate. 2 L-Glutamate + NADP+ <=> L-Glutamine + 2-Oxoglutarate + NADPH + H+ (R00114, EC 1.4.1.13). Catalysed by glutamate synthase (NADPH) large chain: gltB (HYI43_11655); glutamate synthase (NADPH) small chain: HYI43_11650.
Heme <=> Heme O. Heme + H2O + trans,trans-Farnesyl diphosphate <=> Heme O + Diphosphate (R07411, EC 2.5.1.141). Catalysed by heme o synthase: HYI43_08630.
Heme O <=> Heme A. Heme O + H2O + 2 Acceptor <=> Heme A + 2 Reduced acceptor (R07412, EC 1.17.99.9). Catalysed by heme a synthase: HYI43_08635.
Heme <=> 5-Oxo-delta-bilirubin. Heme + 5 Reduced acceptor + 4 Oxygen <=> 5-Oxo-delta-bilirubin + Fe2+ + Formaldehyde + 5 Acceptor + 4 H2O (R10468, EC 1.14.99.48). Catalysed by heme oxygenase (staphylobilin-producing): HYI43_04075.
3-Phospho-D-glycerate <=> 3-Phospho-D-glyceroyl phosphate. ATP + 3-Phospho-D-glycerate <=> ADP + 3-Phospho-D-glyceroyl phosphate (R01512, EC 2.7.2.3). Catalysed by phosphoglycerate kinase: HYI43_09775.
3-Phospho-D-glycerate <=> 3-Phosphonooxypyruvate. 3-Phospho-D-glycerate + NAD+ <=> 3-Phosphonooxypyruvate + NADH + H+ (R01513, EC 1.1.1.95). Catalysed by D-3-phosphoglycerate dehydrogenase / 2-oxoglutarate reductase: HYI43_05555.
L-Serine <=> Pyruvate. L-Serine <=> Pyruvate + Ammonia (R00220, EC 4.3.1.17, 4.3.1.19). Catalysed by L-serine dehydratase: HYI43_02515, sdaAA (HYI43_02520); threonine dehydratase: ilvA (HYI43_04635).
L-Cystathionine <=> L-Cysteine. L-Cystathionine + H2O <=> L-Cysteine + Ammonia + 2-Oxobutanoate (R01001, EC 4.4.1.1). Catalysed by cystathionine gamma-lyase / homocysteine desulfhydrase: HYI43_11695.
L-Cystathionine <=> L-Homocysteine. L-Cystathionine + H2O <=> L-Homocysteine + Ammonia + Pyruvate (R01286, EC 4.4.1.13). Catalysed by cysteine-S-conjugate beta-lyase: HYI43_11935; cysteine-S-conjugate beta-lyase: HYI43_00830.
L-Homocysteine <=> L-Methionine. 5-Methyltetrahydrofolate + L-Homocysteine <=> Tetrahydrofolate + L-Methionine (R00946, EC 2.1.1.13). Catalysed by methionine synthase / methylenetetrahydrofolate reductase (NADH): HYI43_11940.
2-(2'-Methylthio)ethylmalic acid <=> 3-(2'-Methylthio)ethylmalic acid (R08620, EC 4.2.1.170). Catalysed by 3-isopropylmalate/(R)-2-methylmalate dehydratase large subunit: leuC.
2-Oxo-5-methylthiopentanoic acid <=> Homomethionine. 2-Oxo-5-methylthiopentanoic acid + L-Amino acid <=> Homomethionine + 2-Oxo acid (R08622, EC 2.6.1.-). Catalysed by branched-chain amino acid aminotransferase: HYI43_10980.
L-Homocysteine <=> L-Methionine. 5-Methyltetrahydropteroyltri-L-glutamate + L-Homocysteine <=> Tetrahydropteroyltri-L-glutamate + L-Methionine (R04405, EC 2.1.1.14). Catalysed by 5-methyltetrahydropteroyltriglutamate--homocysteine methyltransferase: metE (HYI43_11945).
D-Glycerate <=> 2-Phospho-D-glycerate. D-Glycerate + ATP <=> 2-Phospho-D-glycerate + ADP (R08572, EC 2.7.1.165). Catalysed by glycerate 2-kinase: HYI43_02955, HYI43_09950.
2-Phospho-D-glycerate <=> Phosphoenolpyruvate. 2-Phospho-D-glycerate <=> Phosphoenolpyruvate + H2O (R00658, EC 4.2.1.11). Catalysed by enolase 1/2/3: eno (HYI43_09760).
2-Phospho-D-glycerate <=> 3-Phospho-D-glycerate (R01518, EC 5.4.2.11, 5.4.2.12). Catalysed by 2,3-bisphosphoglycerate-dependent phosphoglycerate mutase: HYI43_02980, HYI43_11850; 2,3-bisphosphoglycerate-independent phosphoglycerate mutase: HYI43_09765.
Ammonia <=> Carbamoyl phosphate. ATP + Ammonia + HCO3- <=> ADP + Carbamoyl phosphate + H2O (R00150, EC 2.7.2.2). Catalysed by carbamate kinase: arcC (HYI43_01030).
Ammonia <=> L-Glutamine. L-Glutamine + H2O <=> L-Glutamate + Ammonia (R00256, EC 3.5.1.2, 6.3.5.5). Catalysed by carbamoyl-phosphate synthase large subunit: carB; carbamoyl-phosphate synthase small subunit: carA; phosphoribosylformylglycinamidine synthase subunit PurQ / glutaminase: purQ (HYI43_08865).
L-Proline <=> (S)-1-Pyrroline-5-carboxylate. L-Proline + NAD+ <=> (S)-1-Pyrroline-5-carboxylate + NADH + H+ (R01248, EC 1.5.1.2). Catalysed by pyrroline-5-carboxylate reductase: proC (HYI43_06575).
L-Proline <=> (S)-1-Pyrroline-5-carboxylate. L-Proline + NADP+ <=> (S)-1-Pyrroline-5-carboxylate + NADPH + H+ (R01251, EC 1.5.1.2). Catalysed by pyrroline-5-carboxylate reductase: proC.
L-Proline <=> (S)-1-Pyrroline-5-carboxylate. L-Proline + Quinone <=> (S)-1-Pyrroline-5-carboxylate + Hydroquinone (R01253, EC 1.5.5.2). Catalysed by proline dehydrogenase: HYI43_05340.
ATP + Glycerol <=> ADP + sn-Glycerol 3-phosphate (R00847, EC 2.7.1.30). Catalysed by glycerol kinase: glpK (HYI43_07470).
Links D-Glyceraldehyde and D-Glycerate. D-Glyceraldehyde + NAD+ + H2O <=> D-Glycerate + NADH + H+ (R01752, EC 1.2.1.3). Catalysed by aldehyde dehydrogenase (NAD+): HYI43_02560, HYI43_04340.
Links Triacylglycerol and 1,2-Diacyl-sn-glycerol. Triacylglycerol + H2O <=> 1,2-Diacyl-sn-glycerol + Fatty acid (R02250, EC 3.1.1.3). Catalysed by triacylglycerol lipase: HYI43_00645.
Phosphatidate <=> CDP-diacylglycerol. CTP + Phosphatidate <=> Diphosphate + CDP-diacylglycerol (R01799, EC 2.7.7.41). Catalysed by phosphatidate cytidylyltransferase: HYI43_07665.
Phosphatidate <=> 1-Acyl-sn-glycerol 3-phosphate. Phosphatidate + CoA <=> 1-Acyl-sn-glycerol 3-phosphate + Acyl-CoA (R02241, EC 2.3.1.51). Catalysed by 1-acyl-sn-glycerol-3-phosphate acyltransferase: HYI43_05540.
1,2-Diacyl-sn-glycerol <=> Phosphatidate. ATP + 1,2-Diacyl-sn-glycerol <=> ADP + Phosphatidate (R02240, EC 2.7.1.107). Catalysed by diacylglycerol kinase (ATP): HYI43_04965.
ADP <=> ATP. ATP + NDP <=> ADP + Nucleoside triphosphate (R00331, EC 2.7.4.6). Catalysed by nucleoside-diphosphate kinase: ndk (HYI43_06715).
L-Ornithine <=> L-Glutamate 5-semialdehyde. L-Ornithine + 2-Oxoglutarate <=> L-Glutamate 5-semialdehyde + L-Glutamate (R00667, EC 2.6.1.13). Catalysed by ornithine--oxo-acid transaminase: HYI43_09335.
sn-Glycerol 3-phosphate <=> Glycerone phosphate. sn-Glycerol 3-phosphate + NAD+ <=> Glycerone phosphate + NADH + H+ (R00842, EC 1.1.1.94). Catalysed by glycerol-3-phosphate dehydrogenase (NAD(P)+): HYI43_06690.
sn-Glycerol 3-phosphate <=> Glycerone phosphate. sn-Glycerol 3-phosphate + NADP+ <=> Glycerone phosphate + NADPH + H+ (R00844, EC 1.1.1.94). Catalysed by glycerol-3-phosphate dehydrogenase (NAD(P)+): HYI43_06690.
sn-Glycerol 3-phosphate <=> Glycerone phosphate. sn-Glycerol 3-phosphate + FAD <=> Glycerone phosphate + FADH2 (R00848, EC 1.1.5.3). Catalysed by glycerol-3-phosphate dehydrogenase: HYI43_07465.
sn-Glycerol 3-phosphate <=> 1-Acyl-sn-glycerol 3-phosphate. Acyl phosphate + sn-Glycerol 3-phosphate <=> 1-Acyl-sn-glycerol 3-phosphate + Orthophosphate (R12241, EC 2.3.1.275). Catalysed by acyl phosphate:glycerol-3-phosphate acyltransferase: plsY (HYI43_07220).
D-Ribulose 5-phosphate <=> D-Xylulose 5-phosphate (R01529, EC 5.1.3.1). Catalysed by ribulose-phosphate 3-epimerase: rpe (HYI43_07865).
2-Polyprenyl-6-methoxy-1,4-benzoquinone <=> 2-Polyprenyl-3-methyl-6-methoxy-1,4-benzoquinone. 2-Polyprenyl-6-methoxy-1,4-benzoquinone + S-Adenosyl-L-methionine <=> 2-Polyprenyl-3-methyl-6-methoxy-1,4-benzoquinone + S-Adenosyl-L-homocysteine (R08774). Catalysed by demethylmenaquinone methyltransferase / 2-methoxy-6-polyprenyl-1,4-benzoquinol methylase: HYI43_06705.
D-Fructose 6-phosphate <=> D-Fructose 1,6-bisphosphate. ATP + D-Fructose 6-phosphate <=> ADP + D-Fructose 1,6-bisphosphate (R00756, EC 2.7.1.11). Catalysed by 6-phosphofructokinase 1: pfkA (HYI43_05680).
D-Fructose 1,6-bisphosphate <=> Glycerone phosphate + D-Glyceraldehyde 3-phosphate (R01068, EC 4.1.2.13). Catalysed by fructose-bisphosphate aldolase, class I: HYI43_02075; fructose-bisphosphate aldolase, class II: HYI43_04325.
D-Glyceraldehyde 3-phosphate <=> Glycerone phosphate (R01015, EC 5.3.1.1). Catalysed by triosephosphate isomerase (TIM): HYI43_09770.
D-Glyceraldehyde 3-phosphate <=> 3-Phospho-D-glyceroyl phosphate. D-Glyceraldehyde 3-phosphate + Orthophosphate + NAD+ <=> 3-Phospho-D-glyceroyl phosphate + NADH + H+ (R01061, EC 1.2.1.12, 1.2.1.59). Catalysed by glyceraldehyde 3-phosphate dehydrogenase (phosphorylating): gap (HYI43_09780); glyceraldehyde-3-phosphate dehydrogenase (NAD(P)+) (phosphorylating): gap (HYI43_05730).
D-Glyceraldehyde 3-phosphate <=> 3-Phospho-D-glyceroyl phosphate. D-Glyceraldehyde 3-phosphate + Orthophosphate + NADP+ <=> 3-Phospho-D-glyceroyl phosphate + NADPH + H+ (R01063, EC 1.2.1.59). Catalysed by glyceraldehyde-3-phosphate dehydrogenase (NAD(P)+) (phosphorylating): gap.
D-Glyceraldehyde 3-phosphate + D-Fructose 6-phosphate <=> D-Erythrose 4-phosphate + D-Xylulose 5-phosphate. D-Fructose 6-phosphate + D-Glyceraldehyde 3-phosphate <=> D-Erythrose 4-phosphate + D-Xylulose 5-phosphate (R01067, EC 2.2.1.1). Catalysed by transketolase: tkt (HYI43_07275).
D-Glyceraldehyde 3-phosphate + Sedoheptulose 7-phosphate <=> D-Xylulose 5-phosphate + D-Ribose 5-phosphate. Sedoheptulose 7-phosphate + D-Glyceraldehyde 3-phosphate <=> D-Ribose 5-phosphate + D-Xylulose 5-phosphate (R01641, EC 2.2.1.1). Catalysed by transketolase: tkt.
D-Ribose 5-phosphate <=> 5-Phospho-alpha-D-ribose 1-diphosphate. ATP + D-Ribose 5-phosphate <=> AMP + 5-Phospho-alpha-D-ribose 1-diphosphate (R01049, EC 2.7.6.1). Catalysed by ribose-phosphate pyrophosphokinase: HYI43_11485.
D-Ribose 5-phosphate <=> D-Ribulose 5-phosphate (R01056, EC 5.3.1.6). Catalysed by ribose 5-phosphate isomerase A: HYI43_03405.
D-Glyceraldehyde 3-phosphate + Sedoheptulose 7-phosphate <=> D-Erythrose 4-phosphate + D-Fructose 6-phosphate. Sedoheptulose 7-phosphate + D-Glyceraldehyde 3-phosphate <=> D-Erythrose 4-phosphate + D-Fructose 6-phosphate (R08575, EC 2.2.1.2). Catalysed by transaldolase: HYI43_05285.
D-Fructose 6-phosphate <=> D-Fructose 1,6-bisphosphate. D-Fructose 1,6-bisphosphate + H2O <=> D-Fructose 6-phosphate + Orthophosphate (R00762, EC 3.1.3.11). Catalysed by fructose-1,6-bisphosphatase III: HYI43_02605.
2-Oxoadipate <=> Glutaryl-CoA. 2-Oxoadipate + CoA + NAD+ <=> Glutaryl-CoA + CO2 + NADH + H+ (R01933, EC 1.2.1.-). Catalysed by dihydrolipoyl dehydrogenase: lpdA; 2-oxoglutarate dehydrogenase E2 component (dihydrolipoamide succinyltransferase): sucB.
Indole <=> L-Tryptophan. L-Serine + Indole <=> L-Tryptophan + H2O (R00674, EC 4.2.1.20). Catalysed by tryptophan synthase alpha chain: HYI43_07125; tryptophan synthase beta chain: trpB.
2,3,4,5-Tetrahydrodipicolinate <=> N-Acetyl-L-2-amino-6-oxopimelate. 2,3,4,5-Tetrahydrodipicolinate + Acetyl-CoA + H2O <=> N-Acetyl-L-2-amino-6-oxopimelate + CoA (R04364, EC 2.3.1.89). Catalysed by tetrahydrodipicolinate N-acetyltransferase: dapD (HYI43_07030).
L-Arginine <=> L-Citrulline. L-Arginine + H2O <=> L-Citrulline + Ammonia (R00552, EC 3.5.3.6). Catalysed by arginine deiminase: arcA (HYI43_01655).
Prephenate <=> 3-(4-Hydroxyphenyl)pyruvate. Prephenate + NAD+ <=> 3-(4-Hydroxyphenyl)pyruvate + CO2 + NADH + H+ (R01728, EC 1.3.1.12). Catalysed by prephenate dehydrogenase: HYI43_07165.
Isocitrate <=> Oxalosuccinate. Isocitrate + NADP+ <=> Oxalosuccinate + NADPH + H+ (R01899, EC 1.1.1.42). Catalysed by isocitrate dehydrogenase: icd (HYI43_05700).
Oxalosuccinate <=> 2-Oxoglutarate. Oxalosuccinate <=> 2-Oxoglutarate + CO2 (R00268, EC 1.1.1.42). Catalysed by isocitrate dehydrogenase: icd.
(S)-Malate <=> Oxaloacetate. (S)-Malate + Quinone <=> Oxaloacetate + Hydroquinone (R00361, EC 1.1.5.4). Catalysed by malate dehydrogenase (quinone): mqo (HYI43_02025), mqo (HYI43_03265).
D-Glucose 1-phosphate <=> alpha-D-Glucose 6-phosphate (R00959, EC 5.4.2.2). Catalysed by phosphoglucomutase: HYI43_01260.
alpha-D-Glucose 6-phosphate <=> beta-D-Glucose 6-phosphate (R02739, EC 5.3.1.9). Catalysed by glucose-6-phosphate isomerase: HYI43_09305.
beta-D-Glucose 6-phosphate <=> D-Glucono-1,5-lactone 6-phosphate. beta-D-Glucose 6-phosphate + NADP+ <=> D-Glucono-1,5-lactone 6-phosphate + NADPH + H+ (R02736, EC 1.1.1.363, 1.1.1.49). Catalysed by glucose-6-phosphate 1-dehydrogenase: HYI43_06565.
D-Glucono-1,5-lactone 6-phosphate <=> 6-Phospho-D-gluconate. D-Glucono-1,5-lactone 6-phosphate + H2O <=> 6-Phospho-D-gluconate (R02035, EC 3.1.1.31). Catalysed by 6-phosphogluconolactonase: HYI43_04860.
6-Phospho-D-gluconate <=> D-Ribulose 5-phosphate. 6-Phospho-D-gluconate + NADP+ <=> D-Ribulose 5-phosphate + CO2 + NADPH + H+ (R01528, EC 1.1.1.44). Catalysed by 6-phosphogluconate dehydrogenase: gndA (HYI43_06545).
6-Phospho-D-gluconate <=> D-Ribulose 5-phosphate. 6-Phospho-D-gluconate + NAD+ <=> D-Ribulose 5-phosphate + CO2 + NADH + H+ (R10221, EC 1.1.1.343). Catalysed by 6-phosphogluconate dehydrogenase: gndA.
beta-D-Glucose 6-phosphate <=> D-Glucono-1,5-lactone 6-phosphate. beta-D-Glucose 6-phosphate + NAD+ <=> D-Glucono-1,5-lactone 6-phosphate + NADH + H+ (R10907, EC 1.1.1.363). Catalysed by glucose-6-phosphate 1-dehydrogenase: HYI43_06565.
alpha-D-Glucose 6-phosphate <=> beta-D-Fructose 6-phosphate (R02740, EC 5.3.1.9). Catalysed by glucose-6-phosphate isomerase: HYI43_09305.
alpha-D-Glucose 6-phosphate <=> D-Fructose 6-phosphate (R13199, EC 5.3.1.9). Catalysed by glucose-6-phosphate isomerase: HYI43_09305.
D-Glucose 1-phosphate <=> D-Glucose 6-phosphate (R08639, EC 5.4.2.2). Catalysed by phosphoglucomutase: HYI43_01260.
D-Glucose 6-phosphate <=> D-Glucose. ATP + D-Glucose <=> ADP + D-Glucose 6-phosphate (R00299, EC 2.7.1.2). Catalysed by glucokinase: HYI43_06370.
D-Gluconic acid <=> 6-Phospho-D-gluconate. ATP + D-Gluconic acid <=> ADP + 6-Phospho-D-gluconate (R01737, EC 2.7.1.12). Catalysed by gluconokinase: gntK (HYI43_02675).
D-Glucose 6-phosphate <=> D-Fructose 6-phosphate (R00771, EC 5.3.1.9). Catalysed by glucose-6-phosphate isomerase: HYI43_09305.
1D-myo-Inositol 3-phosphate <=> myo-Inositol. 1D-myo-Inositol 3-phosphate + H2O <=> myo-Inositol + Orthophosphate (R01187, EC 3.1.3.25). Catalysed by myo-inositol-1(or 4)-monophosphatase: HYI43_08680.
L-Homoserine <=> O-Succinyl-L-homoserine. Succinyl-CoA + L-Homoserine <=> CoA + O-Succinyl-L-homoserine (R01777, EC 2.3.1.46). Catalysed by homoserine O-acetyltransferase/O-succinyltransferase: HYI43_00055.
O-Succinyl-L-homoserine <=> Succinate + L-Cystathionine. O-Succinyl-L-homoserine + L-Cysteine <=> L-Cystathionine + Succinate (R03260, EC 2.5.1.48). Catalysed by cystathionine gamma-synthase: HYI43_11930.
Succinate <=> Succinyl-CoA. ATP + Succinate + CoA <=> ADP + Orthophosphate + Succinyl-CoA (R00405, EC 6.2.1.5). Catalysed by succinyl-CoA synthetase alpha subunit: sucD (HYI43_07735); succinyl-CoA synthetase beta subunit: sucC (HYI43_07740).
Succinate <=> Fumarate. Quinone + Succinate <=> Hydroquinone + Fumarate (R02164, EC 1.3.5.1). Catalysed by succinate dehydrogenase flavoprotein subunit: sdhA (HYI43_08510); succinate dehydrogenase iron-sulfur subunit: sdhB (HYI43_08505); succinate dehydrogenase cytochrome b subunit: HYI43_08515.
L-Threonine <=> Glycine. L-Threonine <=> Glycine + Acetaldehyde (R00751, EC 4.1.2.48). Catalysed by threonine aldolase: HYI43_07410.
L-Threonine <=> 2-Oxobutanoate. L-Threonine <=> 2-Oxobutanoate + Ammonia (R00996, EC 4.3.1.19). Catalysed by threonine dehydratase: ilvA.
Penicillin <=> 6-Aminopenicillanate. Penicillin + H2O <=> Carboxylate + 6-Aminopenicillanate (R02170, EC 3.5.1.11). Catalysed by penicillin V amidase: HYI43_01235.
Aminofructose 6-phosphate <=> Iminoerythrose 4-phosphate. Aminofructose 6-phosphate + D-Ribose 5-phosphate <=> Iminoerythrose 4-phosphate + Sedoheptulose 7-phosphate (R06590, EC 2.2.1.1). Catalysed by transketolase: tkt.
4,4'-Diaponeurosporene <=> 4,4'-Diaponeurosporenic acid. 4,4'-Diaponeurosporene + 3 Reduced acceptor + 3 Oxygen <=> 4,4'-Diaponeurosporenic acid + 3 Acceptor + 4 H2O (R07654). Catalysed by diapolycopene oxygenase: HYI43_02280.
4,4'-Diaponeurosporene <=> 4,4'-Diapolycopene. 4,4'-Diaponeurosporene + FAD <=> 4,4'-Diapolycopene + FADH2 (R09746, EC 1.3.8.2). Catalysed by 4,4'-diapophytoene desaturase: crtI.
4,4'-Diapolycopene <=> 4,4'-Diapolycopenedial. 4,4'-Diapolycopene + 4 Reduced acceptor + 4 Oxygen <=> 4,4'-Diapolycopenedial + 4 Acceptor + 6 H2O (R09671, EC 1.14.99.44). Catalysed by diapolycopene oxygenase: HYI43_02280.
4,4'-Diapolycopenedial <=> 4,4'-Diapolycopene-4,4'-dioate. 4,4'-Diapolycopenedial + 2 H2O + 2 Acceptor <=> 4,4'-Diapolycopene-4,4'-dioate + 2 Reduced acceptor (R11914, EC 1.2.99.10). Catalysed by 4,4'-diapolycopenoate synthase / 4,4'-diaponeurosporenal dehydrogenase: HYI43_04865.
AMP <=> ADP. ATP + AMP <=> 2 ADP (R00127, EC 2.7.4.3). Catalysed by adenylate kinase: HYI43_03895.
IMP <=> 1-(5'-Phosphoribosyl)-5-formamido-4-imidazolecarboxamide. IMP + H2O <=> 1-(5'-Phosphoribosyl)-5-formamido-4-imidazolecarboxamide (R01127, EC 3.5.4.10). Catalysed by phosphoribosylaminoimidazolecarboxamide formyltransferase / IMP cyclohydrolase: purH (HYI43_08840).
IMP <=> Xanthosine 5'-phosphate. IMP + NAD+ + H2O <=> Xanthosine 5'-phosphate + NADH + H+ (R01130, EC 1.1.1.205). Catalysed by IMP dehydrogenase: guaB (HYI43_11790).
Xanthosine 5'-phosphate <=> Xanthine. Xanthosine 5'-phosphate + Diphosphate <=> Xanthine + 5-Phospho-alpha-D-ribose 1-diphosphate (R02142, EC 2.4.2.22, 2.4.2.8). Catalysed by hypoxanthine phosphoribosyltransferase: hpt (HYI43_11435); xanthine phosphoribosyltransferase: xpt (HYI43_11800).
Xanthosine <=> Xanthine. Xanthosine + Orthophosphate <=> Xanthine + alpha-D-Ribose 1-phosphate (R02297, EC 2.4.2.1). Catalysed by purine-nucleoside phosphorylase: deoD (HYI43_04255).
L-Asparagine <=> L-Aspartate. L-Asparagine + H2O <=> L-Aspartate + Ammonia (R00485, EC 3.5.1.1). Catalysed by L-asparaginase: HYI43_06670.
Sulfate <=> Adenylyl sulfate. ATP + Sulfate <=> Diphosphate + Adenylyl sulfate (R00529, EC 2.7.7.4). Catalysed by sulfate adenylyltransferase: sat (HYI43_01925).
(S)-Lactate <=> Pyruvate. (S)-Lactate + NAD+ <=> Pyruvate + NADH + H+ (R00703, EC 1.1.1.27). Catalysed by L-lactate dehydrogenase: HYI43_02455.
Ethanol <=> Acetaldehyde. Ethanol + NAD+ <=> Acetaldehyde + NADH + H+ (R00754, EC 1.1.1.1). Catalysed by alcohol dehydrogenase: HYI43_01550; alcohol dehydrogenase, propanol-preferring: adhP (HYI43_10705).
5-Phosphoribosylamine <=> 5-Phospho-alpha-D-ribose 1-diphosphate. 5-Phosphoribosylamine + Diphosphate + L-Glutamate <=> L-Glutamine + 5-Phospho-alpha-D-ribose 1-diphosphate + H2O (R01072, EC 2.4.2.14). Catalysed by amidophosphoribosyltransferase: HYI43_08855.
L-Leucine <=> 4-Methyl-2-oxopentanoate. L-Leucine + 2-Oxoglutarate <=> 4-Methyl-2-oxopentanoate + L-Glutamate (R01090, EC 2.6.1.42). Catalysed by branched-chain amino acid aminotransferase: HYI43_10980.
alpha-D-Glucose <=> beta-D-Glucose (R01602, EC 5.1.3.3). Catalysed by aldose 1-epimerase: HYI43_03395.
beta-D-Glucose <=> beta-D-Glucose 6-phosphate. ATP + beta-D-Glucose <=> ADP + beta-D-Glucose 6-phosphate (R01600, EC 2.7.1.2). Catalysed by glucokinase: HYI43_06370.
Apo-[acyl-carrier protein] <=> Acyl-carrier protein. CoA + Apo-[acyl-carrier protein] <=> Adenosine 3',5'-bisphosphate + Acyl-carrier protein (R01625, EC 2.7.8.7). Catalysed by holo-[acyl-carrier protein] synthase: HYI43_04560.
alpha-D-Glucose <=> alpha-D-Glucose 6-phosphate. ATP + alpha-D-Glucose <=> ADP + alpha-D-Glucose 6-phosphate (R01786, EC 2.7.1.2). Catalysed by glucokinase: HYI43_06370.
(R,R)-Butane-2,3-diol <=> (R)-Acetoin. (R,R)-Butane-2,3-diol + NAD+ <=> (R)-Acetoin + NADH + H+ (R02946, EC 1.1.1.4). Catalysed by (R,R)-butanediol dehydrogenase / meso-butanediol dehydrogenase / diacetyl reductase: HYI43_02830; meso-butanediol dehydrogenase / (S,S)-butanediol dehydrogenase / diacetyl reductase: HYI43_01230.
Links (S)-2-Methylbutanoyl-CoA and CoA. (S)-2-Methylbutanoyl-CoA + Enzyme N6-(dihydrolipoyl)lysine <=> CoA + [Dihydrolipoyllysine-residue (2-methylpropanoyl)transferase] S-(2-methylbutanoyl)dihydrolipoyllysine (R03174, EC 2.3.1.168). Catalysed by 2-oxoisovalerate dehydrogenase E2 component (dihydrolipoyl transacylase): HYI43_06520.
(S,S)-Butane-2,3-diol <=> (S)-Acetoin. (S,S)-Butane-2,3-diol + NAD+ <=> (S)-Acetoin + NADH + H+ (R03707, EC 1.1.1.76). Catalysed by meso-butanediol dehydrogenase / (S,S)-butanediol dehydrogenase / diacetyl reductase: HYI43_01230.
5-Phosphoribosylamine <=> 5'-Phosphoribosylglycinamide. ATP + 5-Phosphoribosylamine + Glycine <=> ADP + Orthophosphate + 5'-Phosphoribosylglycinamide (R04144, EC 6.3.4.13). Catalysed by phosphoribosylamine---glycine ligase: HYI43_08835.
5'-Phosphoribosylglycinamide <=> 5'-Phosphoribosyl-N-formylglycinamide. 10-Formyltetrahydrofolate + 5'-Phosphoribosylglycinamide <=> Tetrahydrofolate + 5'-Phosphoribosyl-N-formylglycinamide (R04325, EC 2.1.2.2). Catalysed by phosphoribosylglycinamide formyltransferase 1: purN (HYI43_08845).
5'-Phosphoribosyl-N-formylglycinamide <=> 2-(Formamido)-N1-(5'-phosphoribosyl)acetamidine. ATP + 5'-Phosphoribosyl-N-formylglycinamide + L-Glutamine + H2O <=> ADP + Orthophosphate + 2-(Formamido)-N1-(5'-phosphoribosyl)acetamidine + L-Glutamate (R04463, EC 6.3.5.3). Catalysed by phosphoribosylformylglycinamidine synthase subunit PurS: purS (HYI43_08870); phosphoribosylformylglycinamidine synthase subunit PurQ / glutaminase: purQ; phosphoribosylformylglycinamidine synthase subunit PurL: purL (HYI43_08860).
2-(Formamido)-N1-(5'-phosphoribosyl)acetamidine <=> Aminoimidazole ribotide. ATP + 2-(Formamido)-N1-(5'-phosphoribosyl)acetamidine <=> ADP + Orthophosphate + Aminoimidazole ribotide (R04208, EC 6.3.3.1). Catalysed by phosphoribosylformylglycinamidine cyclo-ligase: HYI43_08850.
Aminoimidazole ribotide <=> 5-Carboxyamino-1-(5-phospho-D-ribosyl)imidazole. ATP + Aminoimidazole ribotide + HCO3- <=> ADP + Orthophosphate + 5-Carboxyamino-1-(5-phospho-D-ribosyl)imidazole (R07404, EC 6.3.4.18). Catalysed by 5-(carboxyamino)imidazole ribonucleotide synthase: purK (HYI43_08880).
5-Carboxyamino-1-(5-phospho-D-ribosyl)imidazole <=> 1-(5-Phospho-D-ribosyl)-5-amino-4-imidazolecarboxylate (R07405, EC 5.4.99.18). Catalysed by 5-(carboxyamino)imidazole ribonucleotide mutase: purE (HYI43_08885).
1-(5-Phospho-D-ribosyl)-5-amino-4-imidazolecarboxylate <=> 1-(5'-Phosphoribosyl)-5-amino-4-(N-succinocarboxamide)-imidazole. ATP + 1-(5-Phospho-D-ribosyl)-5-amino-4-imidazolecarboxylate + L-Aspartate <=> ADP + Orthophosphate + 1-(5'-Phosphoribosyl)-5-amino-4-(N-succinocarboxamide)-imidazole (R04591, EC 6.3.2.6). Catalysed by phosphoribosylaminoimidazole-succinocarboxamide synthase: HYI43_08875.
1-(5'-Phosphoribosyl)-5-amino-4-(N-succinocarboxamide)-imidazole <=> 1-(5'-Phosphoribosyl)-5-amino-4-imidazolecarboxamide. 1-(5'-Phosphoribosyl)-5-amino-4-(N-succinocarboxamide)-imidazole <=> Fumarate + 1-(5'-Phosphoribosyl)-5-amino-4-imidazolecarboxamide (R04559, EC 4.3.2.2). Catalysed by adenylosuccinate lyase: purB (HYI43_04915).
1-(5'-Phosphoribosyl)-5-amino-4-imidazolecarboxamide <=> 1-(5'-Phosphoribosyl)-5-formamido-4-imidazolecarboxamide. 10-Formyltetrahydrofolate + 1-(5'-Phosphoribosyl)-5-amino-4-imidazolecarboxamide <=> Tetrahydrofolate + 1-(5'-Phosphoribosyl)-5-formamido-4-imidazolecarboxamide (R04560, EC 2.1.2.3). Catalysed by phosphoribosylaminoimidazolecarboxamide formyltransferase / IMP cyclohydrolase: purH.
N6-Acetyl-LL-2,6-diaminoheptanedioate <=> N-Acetyl-L-2-amino-6-oxopimelate. N6-Acetyl-LL-2,6-diaminoheptanedioate + 2-Oxoglutarate <=> N-Acetyl-L-2-amino-6-oxopimelate + L-Glutamate (R04467, EC 2.6.1.-). Catalysed by aminotransferase: HYI43_08970.
2-Octaprenyl-6-methoxy-1,4-benzoquinone <=> 2-Octaprenyl-3-methyl-6-methoxy-1,4-benzoquinone. 2-Octaprenyl-6-methoxy-1,4-benzoquinone + S-Adenosyl-L-methionine <=> 2-Octaprenyl-3-methyl-6-methoxy-1,4-benzoquinone + S-Adenosyl-L-homocysteine (R04990). Catalysed by demethylmenaquinone methyltransferase / 2-methoxy-6-polyprenyl-1,4-benzoquinol methylase: HYI43_06705.
meso-2,3-Butanediol <=> (S)-Acetoin. meso-2,3-Butanediol + NAD+ <=> (S)-Acetoin + NADH + H+ (R10504, EC 1.1.1.-). Catalysed by (R,R)-butanediol dehydrogenase / meso-butanediol dehydrogenase / diacetyl reductase: HYI43_02830.
meso-2,3-Butanediol <=> (R)-Acetoin. meso-2,3-Butanediol + NAD+ <=> (R)-Acetoin + NADH + H+ (R10505, EC 1.1.1.-). Catalysed by meso-butanediol dehydrogenase / (S,S)-butanediol dehydrogenase / diacetyl reductase: HYI43_01230.
Links Sinigrin and Sinigrin-6-phosphate. Sinigrin + Protein N(pi)-phospho-L-histidine <=> Sinigrin-6-phosphate + Protein histidine (R13791, EC 2.7.1.-). Catalysed by beta-glucoside PTS system EIICBA component: HYI43_02035.
UDP-glucose <=> D-Glucose 1-phosphate. UTP + D-Glucose 1-phosphate <=> Diphosphate + UDP-glucose (R00289, EC 2.7.7.9). Catalysed by UTP--glucose-1-phosphate uridylyltransferase: galU (HYI43_02690).
D-Fructose <=> D-Fructose 6-phosphate. ATP + D-Fructose <=> ADP + D-Fructose 6-phosphate (R00760, EC 2.7.1.4). Catalysed by fructokinase: HYI43_04735.
Sucrose <=> D-Fructose. Sucrose + H2O <=> D-Fructose + D-Glucose (R00801, EC 3.2.1.20, 3.2.1.26). Catalysed by alpha-glucosidase: HYI43_06555; beta-fructofuranosidase: HYI43_01885, HYI43_04730.
(S)-3-Methyl-2-oxopentanoic acid + Enzyme N6-(lipoyl)lysine <=> [Dihydrolipoyllysine-residue (2-methylpropanoyl)transferase] S-(2-methylbutanoyl)dihydrolipoyllysine + CO2 (R04225, EC 1.2.4.4). Catalysed by 2-oxoisovalerate dehydrogenase E1 component subunit alpha: HYI43_06510; 2-oxoisovalerate dehydrogenase E1 component subunit beta: HYI43_06515.
Enzyme N6-(dihydrolipoyl)lysine + NAD+ <=> Enzyme N6-(lipoyl)lysine + NADH + H+ (R07618, EC 1.8.1.4). Catalysed by dihydrolipoyl dehydrogenase: lpdA.
Sinigrin-6-phosphate + H2O <=> Allyl isothiocyanate + Sulfate + D-Glucose 6-phosphate (R13792, EC 3.2.1.86). Catalysed by 6-phospho-beta-glucosidase: HYI43_02040.

[Other genes on the map]
HYI43_04890: nitric oxide synthase oxygenase [K00491; EC 1.14.14.47]
HYI43_02015: pyruvate, phosphate dikinase [K01006; EC 2.7.9.1]
plsX (HYI43_07825): phosphate acyltransferase PlsX [K03621; EC 2.3.1.274]
HYI43_08180: glucosaminidase domain-containing protein [K23989; EC 3.2.1.96]

[Modules complete in this genome]
Valine/isoleucine biosynthesis, pyruvate => valine / 2-oxobutanoate => isoleucine (M00019)
Cysteine biosynthesis, serine => cysteine (M00021)
Shikimate pathway, phosphoenolpyruvate + erythrose-4P => chorismate (M00022)
Tryptophan biosynthesis, chorismate => tryptophan (M00023)
Riboflavin biosynthesis, plants and bacteria, GTP => riboflavin/FMN/FAD (M00125)
C10-C20 isoprenoid biosynthesis, bacteria (M00364)
Menaquinone biosynthesis, chorismate (+ polyprenyl-PP) => menaquinol (M00116)
Pantothenate biosynthesis, valine/L-aspartate => pantothenate (M00119)
Threonine biosynthesis, aspartate => homoserine => threonine (M00018)
Leucine biosynthesis, 2-oxoisovalerate => 2-oxoisocaproate (M00432)
Staphyloferrin A biosynthesis, L-ornithine => staphyloferrin A (M00876)
Staphyloxanthin biosynthesis, bacteria, farnesyl-PP => staphyloxanthin (M01038)
